One subsystem of output (mishakula-group/BioEMMA_article), a genome-scale metabolic model of an organism or community that the file does not name: 7 reactions and 11 genes.

1. Putrescine:oxygen oxidoreductase (deaminating), EC 1.4.3.22
   H2O + O2 + Putrescine -> H2O2 + NH3 + 4-Aminobutanal  (cytosol)
   Genes: GJPNBCKF_03978
   KEGG R01151; MetaNetX MNXR103334

2. 1H-Imidazole-4-ethanamine:oxygen oxidoreductase (deaminating) (copper-containing), EC 1.4.3.22
   H2O + O2 + Histamine -> H2O2 + NH3 + Imidazole acetaldehyde  (cytosol)
   Genes: GJPNBCKF_03978
   KEGG R02150; MetaNetX MNXR95850

3. Tryptamine:oxygen oxidoreductase(deaminating)(flavin-containing), EC 1.4.3.21, 1.4.3.4, 1.4.3.9
   H2O + O2 + Tryptamine -> H2O2 + NH3 + Indoleacetaldehyde  (cytosol)
   Genes: GJPNBCKF_03318 or GJPNBCKF_03978
   KEGG R02173; MetaNetX MNXR104952

4. p-cumic alcohol:NAD+ oxidoreductase, EC 1.2.1.8
   H2O + Betaine aldehyde + NAD -> 2 H+ + NADH + BET  (cytosol)
   Genes: GJPNBCKF_00715 or GJPNBCKF_02933 or GJPNBCKF_03039 or GJPNBCKF_03332 or GJPNBCKF_03333 or GJPNBCKF_03409 or GJPNBCKF_03979 or GJPNBCKF_04011 or GJPNBCKF_04182
   KEGG R02565; MetaNetX MNXR96237

5. p-Cumic alcohol:NADP+ oxidoreductase, EC 1.2.1.8
   H2O + Betaine aldehyde + NADP <-> 2 H+ + NADPH + BET  (cytosol)
   Genes: GJPNBCKF_00715 or GJPNBCKF_02933 or GJPNBCKF_03039 or GJPNBCKF_03332 or GJPNBCKF_03333 or GJPNBCKF_03409 or GJPNBCKF_03979 or GJPNBCKF_04011 or GJPNBCKF_04182
   KEGG R02566; MetaNetX MNXR96238

6. primary-amine oxidase, EC 1.4.3.21
   H2O + O2 + 1,3-Propanediamine -> H2O2 + NH3 + 3-Aminopropanal  (cytosol)
   Genes: GJPNBCKF_03978
   KEGG R03139; MetaNetX MNXR107977

7. rxn03639, EC 1.4.3.21
   H2O + O2 + N-Methylputrescine -> H2O2 + NH3 + 4-Methylaminobutanal  (cytosol)
   Genes: GJPNBCKF_03978
   KEGG R05334; MetaNetX MNXR109492

Genes: GJPNBCKF_03978, GJPNBCKF_03318, GJPNBCKF_00715, GJPNBCKF_02933, GJPNBCKF_03039, GJPNBCKF_03332, GJPNBCKF_03333, GJPNBCKF_03409, GJPNBCKF_03979, GJPNBCKF_04011, GJPNBCKF_04182

Subsystem: beta-alanine biosynthesis I